# De Novo Triacylglycerol Biosynthesis TG(i-22:0/i-15:0/i-18:0) (SMP0107940, PW108981)

Organism: Rattus norvegicus
Category: Metabolic

## Description
A triglyceride (TG, triacylglycerol, TAG, or triacylglyceride) is an ester derived from glycerol and three fatty acids. Triglycerides are the main constituents of body fat in humans and other animals, as well as vegetable fat. They are also present in the blood to enable the bidirectional transference of adipose fat and blood glucose from the liver, and are a major component of human skin oils (Wikipedia). De novo biosynthesis of triglycerides is also known as the phosphatidic acid pathway, and it is mainly associated with the liver and adipose tissue. All membrane-localized enzymes are coloured dark green in the image. First, dihydroxyacetone phosphate (or glycerone phosphate) from glycolysis is used by the cytosolic enzyme glycerol-3-phosphate dehydrogenase [NAD(+)] to synthesize sn-glycerol 3-phosphate. Second, the mitochondrial outer membrane enzyme glycerol-3-phosphate acyltransferase esterifies an acyl-group to the sn-1 position of sn-glycerol 3-phosphate to form 1-acyl-sn-glycerol 3-phosphate (lysophosphatidic acid or LPA). The next three steps are localized to the endoplasmic reticulum membrane. The enzyme 1-acyl-sn-glycerol-3-phosphate acyltransferase converts LPA into phosphatidic acid (1,2-diacyl-sn-glycerol 3-phosphate) by esterifying an acyl-group to the sn-2 position of the glycerol backbone. Next, magnesium-dependent phosphatidate phosphatase catalyzes the conversion of phosphatidic acid into diacylglycerol. Last, the enzyme diacylglycerol O-acyltransferase synthesizes triacylglycerol from diacylglycerol and a fatty acyl-CoA.

## Reactions
1. NADH + Dihydroxyacetone phosphate + Hydrogen Ion => NAD + Glycerol 3-phosphate; catalyst: Glycerol-3-phosphate dehydrogenase [NAD(+)], cytoplasmic (Gpd1l)
2. Isodocosanoyl-CoA + Glycerol 3-phosphate => Coenzyme A + LPA(i-22:0/0:0); catalyst: Glycerol-3-phosphate acyltransferase 2, mitochondrial (Gpat2)
3. Transport: LPA(i-22:0/0:0) [Mitochondrial Outer Membrane] => LPA(i-22:0/0:0) [Endoplasmic Reticulum Membrane]
4. Isopentadecanoyl-CoA + LPA(i-22:0/0:0) => Coenzyme A + PA(i-22:0/i-15:0); catalyst: 1-acylglycerol-3-phosphate O-acyltransferase 1
5. Water + PA(i-22:0/i-15:0) => Phosphate + DG(i-22:0/i-15:0/0:0); catalyst: Lipin 2
6. Isooctadecanoyl-CoA + DG(i-22:0/i-15:0/0:0) => TG(i-22:0/i-15:0/i-18:0) + Coenzyme A; catalyst: Diacylglycerol O-acyltransferase (Dgat1)

## Linked pathways
Glycolysis via Dihydroxyacetone phosphate

## Proteins
Glycerol-3-phosphate dehydrogenase [NAD(+)] (Gpd1l, D3ZAP9); Glycerol-3-phosphate acyltransferase 2, mitochondrial (Gpat2, D3ZI76); 1-acylglycerol-3-phosphate O-acyltransferase 1; Lipin 2; Diacylglycerol O-acyltransferase 1 (Dgat1, Q9ERM3)

## Metabolites
Coenzyme A; DG(i-22:0/i-15:0/0:0); Dihydroxyacetone phosphate; Glycerol 3-phosphate; Hydrogen Ion; Isodocosanoyl-CoA; Isooctadecanoyl-CoA; Isopentadecanoyl-CoA; LPA(i-22:0/0:0); NAD; NADH; PA(i-22:0/i-15:0); Phosphate; TG(i-22:0/i-15:0/i-18:0); Water